Organism: Rattus norvegicus
Category: Metabolic

Description
A triglyceride (TG, triacylglycerol, TAG, or triacylglyceride) is an ester derived from glycerol and three fatty acids. Triglycerides are the main constituents of body fat in humans and other animals, as well as vegetable fat. They are also present in the blood to enable the bidirectional transference of adipose fat and blood glucose from the liver, and are a major component of human skin oils (Wikipedia). De novo biosynthesis of triglycerides is also known as the phosphatidic acid pathway, and it is mainly associated with the liver and adipose tissue. All membrane-localized enzymes are coloured dark green in the image. First, dihydroxyacetone phosphate (or glycerone phosphate) from glycolysis is used by the cytosolic enzyme glycerol-3-phosphate dehydrogenase [NAD(+)] to synthesize sn-glycerol 3-phosphate. Second, the mitochondrial outer membrane enzyme glycerol-3-phosphate acyltransferase esterifies an acyl-group to the sn-1 position of sn-glycerol 3-phosphate to form 1-acyl-sn-glycerol 3-phosphate (lysophosphatidic acid or LPA). The next three steps are localized to the endoplasmic reticulum membrane. The enzyme 1-acyl-sn-glycerol-3-phosphate acyltransferase converts LPA into phosphatidic acid (1,2-diacyl-sn-glycerol 3-phosphate) by esterifying an acyl-group to the sn-2 position of the glycerol backbone. Next, magnesium-dependent phosphatidate phosphatase catalyzes the conversion of phosphatidic acid into diacylglycerol. Last, the enzyme diacylglycerol O-acyltransferase synthesizes triacylglycerol from diacylglycerol and a fatty acyl-CoA.

Steps
1. NADH + Dihydroxyacetone phosphate + Hydrogen Ion => NAD + Glycerol 3-phosphate; enzyme: Glycerol-3-phosphate dehydrogenase [NAD(+)], cytoplasmic (Gpd1l)
2. Glycerol 3-phosphate + cis-Vaccenoyl-CoA => Coenzyme A + LPA(18:1(11Z)/0:0); enzyme: Glycerol-3-phosphate acyltransferase 2, mitochondrial (Gpat2)
3. Transport: LPA(18:1(11Z)/0:0) [Mitochondrial Outer Membrane] => LPA(18:1(11Z)/0:0) [Endoplasmic Reticulum Membrane]
4. Eicosapentaenoyl-CoA + LPA(18:1(11Z)/0:0) => Coenzyme A + PA(18:1(11Z)/20:5(5Z,8Z,11Z,14Z,17Z)); enzyme: 1-acylglycerol-3-phosphate O-acyltransferase 1
5. Water + PA(18:1(11Z)/20:5(5Z,8Z,11Z,14Z,17Z)) => DG(18:1(11Z)/20:5(5Z,8Z,11Z,14Z,17Z)/0:0) + Phosphate; enzyme: Lipin 2
6. Tetracosanoyl-CoA + DG(18:1(11Z)/20:5(5Z,8Z,11Z,14Z,17Z)/0:0) => Coenzyme A + TG(18:1(11Z)/20:5(5Z,8Z,11Z,14Z,17Z)/24:0); enzyme: Diacylglycerol O-acyltransferase (Dgat1)

Linked pathways
Glycolysis via Dihydroxyacetone phosphate

Proteins
Glycerol-3-phosphate dehydrogenase [NAD(+)] (Gpd1l, D3ZAP9); Glycerol-3-phosphate acyltransferase 2, mitochondrial (Gpat2, D3ZI76); 1-acylglycerol-3-phosphate O-acyltransferase 1; Lipin 2; Diacylglycerol O-acyltransferase 1 (Dgat1, Q9ERM3)

Metabolites
Coenzyme A; DG(18:1(11Z)/20:5(5Z,8Z,11Z,14Z,17Z)/0:0); Dihydroxyacetone phosphate; Eicosapentaenoyl-CoA; Glycerol 3-phosphate; Hydrogen Ion; LPA(18:1(11Z)/0:0); NAD; NADH; PA(18:1(11Z)/20:5(5Z,8Z,11Z,14Z,17Z)); Phosphate; TG(18:1(11Z)/20:5(5Z,8Z,11Z,14Z,17Z)/24:0); Tetracosanoyl-CoA; Water; cis-Vaccenoyl-CoA

Pathway: De Novo Triacylglycerol Biosynthesis TG(18:1(11Z)/20:5(5Z,8Z,11Z,14Z,17Z)/24:0) (SMP0090349, PW091369)